Selenocompound metabolism in Methylomonas koyamae
Subsystem of mko_add_from_modelseed (xinlia/BuildGEM), a genome-scale metabolic model of Methylomonas koyamae. It holds 6 reactions.
The model file names no subsystems; reactions are grouped by the subsystem or pathway that their identifiers have in BiGG, VMH, KEGG or MetaCyc, so a group may be only a fragment of its pathway.

1. L-selenocysteine selenide-lyase (L-alanine-forming) (rxn06421_c0), EC 4.4.1.16
   Selenocysteine + AH2 -> L-Alanine + Selenide + A  (cytosol)

2. Hydrogen selenide:NADP+ oxidoreductase (rxn11571_c0), EC 1.8.1.-, 1.8.1.9
   Selenide + 3 H2O + 3 NADP -> Selenite + 3 NADPH + 4 H+  (cytosol)

3. ATP:selenate adenylyltransferase (rxn03373_c0), EC 2.7.7.4
   Selenate + ATP -> Adenylylselenate + PPi  (cytosol)

4. 5-methyltetrahydropteroyltri-L-glutamate:L-selenohomocysteine Se-methyltransferase (rxn16206_c0), EC 2.1.1.13, 2.1.1.14
   Selenohomocysteine + 5-Methyltetrahydropteroyltri-L-glutamate -> Tetrahydropteroyltri-L-glutamate + Selenomethionine  (cytosol)

5. Selenomethionine:tRNAMet ligase (AMP-forming) (rxn06781_c0), EC 6.1.1.10
   Selenomethionine + tRNA(Met) + ATP + 2 H+ -> Selenomethionyl-tRNA(Met) + PPi + AMP  (cytosol)

6. methaneselenol:NADP+ oxidoreductase (rxn16213_c0), EC 1.8.1.9
   Methylselenic acid + 2 NADPH + 3 H+ -> Methaneselenol + 2 H2O + 2 NADP  (cytosol)